AGORA2 Mycobacterium abscessus 3A 0122 R: Cholesterol metabolism
Organism: Mycobacterium abscessus 3A 0122 R
3 reactions and 2 genes.
Reactions are grouped by the subsystem they have in other AGORA2 strains.

- Dimethylallyl diphosphate + Isopentenyl diphosphate → Geranyl diphosphate + Diphosphate in the cytoplasm. Dimethylallyltranstransferase (EC 2.5.1.1), encoded by unknown genes and HJ87_RS15405 and unknown gene.
- Geranyl diphosphate + Isopentenyl diphosphate → Farnesyl diphosphate + Diphosphate in the cytoplasm. Geranyltranstransferase (EC 2.5.1.10), encoded by HJ87_RS04860 or (unknown gene and HJ87_RS15405 and unknown genes.
- Farnesyl diphosphate + Isopentenyl diphosphate → 2-trans,6-trans,10-trans-geranylgeranyl diphosphate(3-) + Diphosphate in the cytoplasm. Farnesyltranstransferase (EC 2.5.1.29), encoded by HJ87_RS04860 or HJ87_RS15405.

Genes: HJ87_RS15405, HJ87_RS04860